ISOBILE-BIOSYN in an organism or community that the file does not name
Subsystem of filtered-Reactions.tbl (DriesClose/Validation-PaRMMoSaHN), a genome-scale metabolic model of an organism or community that the file does not name. It holds 8 reactions and 3 genes.

1. 3alpha-Hydroxy-5beta-cholanate:NAD+ oxidoreductase, EC 1.1.1.52
   NAD + Lithocholate ⇌ H+ + NADH + 3-Oxo-5beta-cholanate  (cytosol)
   Genes: MAHDIM_05655

2. lithocholate dehydrogenase, EC 1.1.1.392
   NADP + Lithocholate ⇌ H+ + NADPH + 3-Oxo-5beta-cholanate  (cytosol)
   Genes: MAHDIM_04620

3. 3beta-hydroxycholanate 3-dehydrogenase (NAD+) forming isoLCA, EC 1.1.1.357
   NAD + Isolithocholate ⇌ H+ + NADH + 3-Oxo-5beta-cholanate  (cytosol)
   Genes: MAHDIM_04720

4. 3beta-hydroxycholanate 3-dehydrogenase (NADP+) forming isoLCA, EC 1.1.1.357
   NADP + Isolithocholate ⇌ H+ + NADPH + 3-Oxo-5beta-cholanate  (cytosol)
   Genes: MAHDIM_04720

5. 3beta-hydroxycholanate 3-dehydrogenase (NAD+) forming isoDCA, EC 1.1.1.357
   NAD + 3beta,12alpha-dihydroxy-5beta-cholan-24-oate ⇌ H+ + NADH + (5beta,12alpha)-12-hydroxy-3-oxocholan-24-oate  (cytosol)
   Genes: MAHDIM_04720

6. 3alpha-hydroxycholanate dehydrogenase (NADP+) utilizing DCA, EC 1.1.1.392
   NADP + Deoxycholate ⇌ H+ + NADPH + (5beta,12alpha)-12-hydroxy-3-oxocholan-24-oate  (cytosol)
   Genes: MAHDIM_04620

7. 3alpha-hydroxycholanate dehydrogenase (NAD+) utilizing DCA
   NAD + Deoxycholate ⇌ H+ + NADH + (5beta,12alpha)-12-hydroxy-3-oxocholan-24-oate  (cytosol)
   Genes: MAHDIM_05655

8. 3beta-hydroxycholanate 3-dehydrogenase (NADP+) forming isoDCA, EC 1.1.1.357
   NADP + 3beta,12alpha-dihydroxy-5beta-cholan-24-oate ⇌ H+ + NADPH + (5beta,12alpha)-12-hydroxy-3-oxocholan-24-oate  (cytosol)
   Genes: MAHDIM_04720